One subsystem of AA5 (Toepfer-Lab/C7-maize-syncom), a genome-scale metabolic model of an organism or community that the file does not name: 117 reactions and 54 genes.
The model file names no subsystems; reactions are grouped by the subsystem or pathway that their identifiers have in BiGG, VMH, KEGG or MetaCyc, so a group may be only a fragment of its pathway.

reaction | equation | compartment | EC | gene rule | PMID
2 Phosphoglycolate transport inout via proton symport | 2-Phosphoglycolate [extracellular space] + H+ [extracellular space] ⇌ 2-Phosphoglycolate [cytosol] + H+ [cytosol] | several | - | - | -
Trans-4-Hydroxy-L-proline transport (transport mechanism unknown - evidence from biolog data) | Trans 4 Hydroxy L proline [extracellular space] ⇌ Trans 4 Hydroxy L proline [cytosol] | several | - | - | -
5-Dehydro-D-gluconate transport (transport mechanism unknown - evidence from biolog data) | 5-Dehydro-D-gluconate [extracellular space] ⇌ 5-Dehydro-D-gluconate [cytosol] | several | - | - | -
N-Acetyl-D-glucosamine 1-phosphate transport (transport mechanism unknown - evidence from biolog data) | N-Acetyl-D-glucosamine 1-phosphate [extracellular space] ⇌ N-Acetyl-D-glucosamine 1-phosphate [cytosol] | several | - | - | -
Acetoin transport via ABC system | R Acetoin [extracellular space] + ATP [cytosol] + H2O [cytosol] → R Acetoin [cytosol] + ADP [cytosol] + H+ [cytosol] + Phosphate [cytosol] | several | - | WP_034699055.1 or WP_079240747.1 | -
Dipeptide transport via ABC system ala-gln | Ala-Gln [extracellular space] + ATP [cytosol] + H2O [cytosol] → ADP [cytosol] + Ala-Gln [cytosol] + H+ [cytosol] + Phosphate [cytosol] | several | - | WP_079240545.1 | -
Dipeptide transport via ABC system ala-gly | L-alanylglycine [extracellular space] + ATP [cytosol] + H2O [cytosol] → ADP [cytosol] + L-alanylglycine [cytosol] + H+ [cytosol] + Phosphate [cytosol] | several | - | WP_079240545.1 | -
Dipeptide transport via ABC system ala-his | Ala-His [extracellular space] + ATP [cytosol] + H2O [cytosol] → ADP [cytosol] + Ala-His [cytosol] + H+ [cytosol] + Phosphate [cytosol] | several | - | WP_079240545.1 | -
Dipeptide transport via ABC system ala-leu | Ala-Leu [extracellular space] + ATP [cytosol] + H2O [cytosol] → ADP [cytosol] + Ala-Leu [cytosol] + H+ [cytosol] + Phosphate [cytosol] | several | - | WP_079240545.1 | -
Dipeptide transport via ABC system ala-thr | Ala-L-Thr-L [extracellular space] + ATP [cytosol] + H2O [cytosol] → ADP [cytosol] + Ala-L-Thr-L [cytosol] + H+ [cytosol] + Phosphate [cytosol] | several | - | WP_079240545.1 | -
L-alanine transport via ABC system | L-Alanine [extracellular space] + ATP [cytosol] + H2O [cytosol] → ADP [cytosol] + L-Alanine [cytosol] + H+ [cytosol] + Phosphate [cytosol] | several | - | WP_034692677.1 or WP_079243532.1 | -
L-ascorbate transport via PEP:Pyr PTS | L-Ascorbate [extracellular space] + Phosphoenolpyruvate [cytosol] → L-ascorbate-6-phosphate [cytosol] + Pyruvate [cytosol] | several | - | - | -
Arsenite transport via diffusion (extracellular to cytoplasm) | Arsenite [cytosol] ⇌ Arsenite [extracellular space] | several | - | - | -
L-aspartate transport via ABC system | L-Aspartate [extracellular space] + ATP [cytosol] + H2O [cytosol] → ADP [cytosol] + L-Aspartate [cytosol] + H+ [cytosol] + Phosphate [cytosol] | several | 3.6.3.21 | WP_034692677.1 or WP_079240979.1 or WP_079243532.1 | -
Cytochrome c peroxidase | Hydrogen peroxide [periplasm] + 2 Ferrocytochrome c C42H53FeN8O6S2 [cytosol] → 2 H2O [periplasm] + 2 Ferricytochrome c C42H52FeN8O6S2 [cytosol] | several | - | WP_079240199.1 | -
Cadmium transport out via ABC system | ATP [cytosol] + Cadmium [cytosol] + H2O [cytosol] → ADP [cytosol] + Cadmium [extracellular space] + H+ [cytosol] + Phosphate [cytosol] | several | 3.6.3.3, 3.6.3.46 | WP_409993845.1 | -
Methanethiol diffusion | Methanethiol [extracellular space] ⇌ Methanethiol [cytosol] | several | - | - | -
Choline transport via ABC system | ATP [cytosol] + Choline [extracellular space] + H2O [cytosol] → ADP [cytosol] + Choline [cytosol] + H+ [cytosol] + Phosphate [cytosol] | several | - | WP_079242496.1 or (WP_079242497.1 and WP_079243532.1) or (WP_034692677.1 and WP_079240621.1 and WP_079242497.1) | -
Choline sulfate transport in via ABC system | ATP [cytosol] + Choline sulfate [extracellular space] + H2O [cytosol] → ADP [cytosol] + Choline sulfate [cytosol] + H+ [cytosol] + Phosphate [cytosol] | several | - | WP_079242496.1 | -
MNXR1163 | ATP [cytosol] + Chsterol c [extracellular space] + H2O [cytosol] → ADP [cytosol] + Chsterol c [cytosol] + H+ [cytosol] + Phosphate [cytosol] | several | - | - | -
L-carnitine transport via ABC system | ATP [cytosol] + L-Carnitine [extracellular space] + H2O [cytosol] → ADP [cytosol] + L-Carnitine [cytosol] + H+ [cytosol] + Phosphate [cytosol] | several | - | WP_079242496.1 | -
L-cysteine transport via ABC system | ATP [cytosol] + L-Cysteine [extracellular space] + H2O [cytosol] → ADP [cytosol] + L-Cysteine [cytosol] + H+ [cytosol] + Phosphate [cytosol] | several | 3.6.3.21 | WP_034692677.1 or WP_079243532.1 | -
Major Facilitator(MFS) TCDB:2.A.1.14.6 | Chloride [extracellular space] ⇌ Chloride [cytosol] | several | - | WP_079241708.1 or WP_185117017.1 | -
Dodecanoate transport via proton symport | Dodecanoate (n-C12:0) [periplasm] + H+ [periplasm] → Dodecanoate (n-C12:0) [cytosol] + H+ [cytosol] | several | - | - | -
Dihydroxyacetone transport via facilitated diffusion | Dihydroxyacetone [extracellular space] ⇌ Dihydroxyacetone [cytosol] | several | - | - | -
Dipeptide transport via ABC system  ala asp | Ala L asp L [extracellular space] + ATP [cytosol] + H2O [cytosol] → ADP [cytosol] + Ala L asp L [cytosol] + H+ [cytosol] + Phosphate [cytosol] | several | - | WP_079240545.1 | -
Dipeptide transport via ABC system  gly glu | ATP [cytosol] + Gly glu L [extracellular space] + H2O [cytosol] → ADP [cytosol] + Gly glu L [cytosol] + H+ [cytosol] + Phosphate [cytosol] | several | - | WP_079240545.1 | -
Dipeptide transport via ABC system  met ala | ATP [cytosol] + H2O [cytosol] + Met L ala L C8H16N2O3S [extracellular space] → ADP [cytosol] + H+ [cytosol] + Met L ala L C8H16N2O3S [cytosol] + Phosphate [cytosol] | several | - | WP_079240545.1 | -
Dipeptide transport via ABC system  gly asp | ATP [cytosol] + Gly asp L [extracellular space] + H2O [cytosol] → ADP [cytosol] + Gly asp L [cytosol] + H+ [cytosol] + Phosphate [cytosol] | several | - | WP_079240545.1 | -
Dipeptide transport via ABC system  gly pro L | ATP [cytosol] + Gly pro L C7H12N2O3 [extracellular space] + H2O [cytosol] → ADP [cytosol] + Gly pro L C7H12N2O3 [cytosol] + H+ [cytosol] + Phosphate [cytosol] | several | - | WP_079240545.1 | -
Dipeptide transport via ABC system  cgly | ATP [cytosol] + Cys Gly [extracellular space] + H2O [cytosol] → ADP [cytosol] + Cys Gly [cytosol] + H+ [cytosol] + Phosphate [cytosol] | several | - | WP_079240545.1 | -
Dipeptide transport via ABC system  ala glu | Ala L glu L [extracellular space] + ATP [cytosol] + H2O [cytosol] → ADP [cytosol] + Ala L glu L [cytosol] + H+ [cytosol] + Phosphate [cytosol] | several | - | WP_079240545.1 | -
Dipeptide transport via ABC system  gly asn | ATP [cytosol] + Gly asn L [extracellular space] + H2O [cytosol] → ADP [cytosol] + Gly asn L [cytosol] + H+ [cytosol] + Phosphate [cytosol] | several | - | WP_079240545.1 | -
5-Deoxy-D-ribose transport by diffusion | 5'-deoxyribose [cytosol] → 5'-deoxyribose [extracellular space] | several | - | - | -
S-methyl-5-thio-D-ribose 1-phosphate transport via diffusion | 5-Methylthio-5-deoxy-D-ribulose 1-phosphate [cytosol] → 5-Methylthio-5-deoxy-D-ribulose 1-phosphate [extracellular space] | several | - | - | -
Iron (II) transport via ABC system | ATP [cytosol] + Fe2+ [extracellular space] + H2O [cytosol] → ADP [cytosol] + Fe2+ [cytosol] + H+ [cytosol] + Phosphate [cytosol] | several | - | WP_034696809.1 or WP_079241529.1 or WP_079243654.1 | -
Iron (III) transport via ABC system | ATP [cytosol] + Iron (Fe3+) [extracellular space] + H2O [cytosol] → ADP [cytosol] + Iron (Fe3+) [cytosol] + H+ [cytosol] + Phosphate [cytosol] | several | 3.6.3.30 | WP_079240621.1 or WP_079241531.1 | -
Iron  III  dicitrate transport via ABC system | ATP [cytosol] + 2 Citrate [extracellular space] + Iron (Fe3+) [extracellular space] + H2O [cytosol] → ADP [cytosol] + 2 Citrate [cytosol] + Iron (Fe3+) [cytosol] + H+ [cytosol] + Phosphate [cytosol] | several | - | WP_079241531.1 | -
Fumarate reversible transport via symport | Fumarate [extracellular space] + H+ [extracellular space] → Fumarate [cytosol] + H+ [cytosol] | several | - | WP_079242846.1 or WP_079243193.1 | -
G6P_Bt | Beta D glucose 6 phosphate [extracellular space] ⇌ Beta D glucose 6 phosphate [cytosol] | several | - | - | -
D-Galactarate transport (transport mechanism unknown - evidence from biolog data) | D-Galactarate [extracellular space] ⇌ D-Galactarate [cytosol] | several | - | - | -
D galactose transport in via proton symport | D-Galactose [extracellular space] + H+ [extracellular space] → D-Galactose [cytosol] + H+ [cytosol] | several | - | WP_079240916.1 | -
L-glutamine transport via ABC system | ATP [cytosol] + L-Glutamine [extracellular space] + H2O [cytosol] → ADP [cytosol] + L-Glutamine [cytosol] + H+ [cytosol] + Phosphate [cytosol] | several | 3.6.3.21 | WP_034692677.1 or WP_079240979.1 or WP_079243532.1 | -
Glucan transport via ATP transporter | ATP [cytosol] + Beta-1,3/1,4-glucan (Barley, n=6, Glc beta1->3,4 Glc) [extracellular space] + H2O [cytosol] → ADP [cytosol] + Beta-1,3/1,4-glucan (Barley, n=6, Glc beta1->3,4 Glc) [cytosol] + H+ [cytosol] + Phosphate [cytosol] | several | - | - | -
Glucan transport via ATP transporter | ATP [cytosol] + Beta-1,3/1,4-glucan (Barley, n=4, Glc beta1->3,4 Glc) [extracellular space] + H2O [cytosol] → ADP [cytosol] + Beta-1,3/1,4-glucan (Barley, n=4, Glc beta1->3,4 Glc) [cytosol] + H+ [cytosol] + Phosphate [cytosol] | several | - | - | -
L-glutamate transport via ABC system | ATP [cytosol] + L-Glutamate [extracellular space] + H2O [cytosol] → ADP [cytosol] + L-Glutamate [cytosol] + H+ [cytosol] + Phosphate [cytosol] | several | 3.6.3.21 | WP_034692677.1 or WP_079240979.1 or WP_079243532.1 | -
L glutamate transport via proton symport  reversible | L-Glutamate [extracellular space] + H+ [extracellular space] → L-Glutamate [cytosol] + H+ [cytosol] | several | - | WP_079242771.1 | -
Na+/glutamate symport | L-Glutamate [extracellular space] + Sodium [extracellular space] → L-Glutamate [cytosol] + Sodium [cytosol] | several | - | WP_047434424.1 or WP_079242771.1 | -
Glycine betaine transport via ABC system | ATP [cytosol] + Glycine betaine [extracellular space] + H2O [cytosol] → ADP [cytosol] + Glycine betaine [cytosol] + H+ [cytosol] + Phosphate [cytosol] | several | - | WP_079240653.1 or WP_079242496.1 or WP_079242900.1 or (WP_079240652.1 and WP_079240653.1) or (WP_079242497.1 and WP_079243532.1) or (WP_034692677.1 and WP_079240621.1 and WP_079242497.1) or (WP_079240651.1 and WP_079240652.1 and WP_079240653.1) | -
Gly-Cys ABC transporters | ATP [cytosol] + Gly-Cys [extracellular space] + H2O [cytosol] → ADP [cytosol] + Gly-Cys [cytosol] + Phosphate [cytosol] + H+ [cytosol] | several | - | WP_079240545.1 | -
Dipeptide transport via ABC system gly-gln | ATP [cytosol] + Gly-Gln [extracellular space] + H2O [cytosol] → ADP [cytosol] + Gly-Gln [cytosol] + H+ [cytosol] + Phosphate [cytosol] | several | - | WP_079240545.1 | -
Tripeptide transport | ATP [cytosol] + Glycine-glycine-glutamine tripeptide [extracellular space] + H2O [cytosol] → ADP [cytosol] + Glycine-glycine-glutamine tripeptide [cytosol] + H+ [cytosol] + Phosphate [cytosol] | several | - | WP_079240545.1 | -
Gly-Leu ABC transporters | ATP [cytosol] + Gly-Leu [extracellular space] + H2O [cytosol] → ADP [cytosol] + Gly-Leu [cytosol] + Phosphate [cytosol] + H+ [cytosol] | several | - | WP_079240545.1 | -
Dipeptide transport via ABC system gly-met | ATP [cytosol] + Gly-Met [extracellular space] + H2O [cytosol] → ADP [cytosol] + Gly-Met [cytosol] + H+ [cytosol] + Phosphate [cytosol] | several | - | WP_079240545.1 | -
Gly-Phe ABC transporters | ATP [cytosol] + Gly-Phe [extracellular space] + H2O [cytosol] → ADP [cytosol] + Gly-Phe [cytosol] + Phosphate [cytosol] + H+ [cytosol] | several | - | WP_079240545.1 | -
Gly-Try ABC transporters | ATP [cytosol] + Gly-Tyr [extracellular space] + H2O [cytosol] → ADP [cytosol] + Gly-Tyr [cytosol] + Phosphate [cytosol] + H+ [cytosol] | several | - | WP_079240545.1 | -
Glutathione transport | ATP [cytosol] + Reduced glutathione [extracellular space] + H2O [cytosol] → ADP [cytosol] + Reduced glutathione [cytosol] + H+ [cytosol] + Phosphate [cytosol] | several | - | WP_034692677.1 or WP_079240979.1 or WP_079243010.1 | -
H2s transport (diffusion) | Hydrogen sulfide [cytosol] ⇌ Hydrogen sulfide [extracellular space] | several | - | none (spontaneous) | -
Hexadecanoate transport via proton symport | H+ [periplasm] + Hexadecanoate (n-C16:0) [periplasm] → H+ [cytosol] + Hexadecanoate (n-C16:0) [cytosol] | several | - | - | -
THIA Transport | 3-[(3aS,4S,5R,7aS)-5-hydroxy-7a-methyl-1-oxo-octahydro-1H-indene-4-carboxylate [extracellular space] ⇌ 3-[(3aS,4S,5R,7aS)-5-hydroxy-7a-methyl-1-oxo-octahydro-1H-indene-4-carboxylate [cytosol] | several | - | - | -
L-histidine transport via ABC system | ATP [cytosol] + H2O [cytosol] + L-Histidine [extracellular space] → ADP [cytosol] + H+ [cytosol] + L-Histidine [cytosol] + Phosphate [cytosol] | several | 3.6.3.21 | WP_034692677.1 or WP_079243532.1 | -
L-isoleucine transport via ABC system | ATP [cytosol] + H2O [cytosol] + L-Isoleucine [extracellular space] → ADP [cytosol] + H+ [cytosol] + L-Isoleucine [cytosol] + Phosphate [cytosol] | several | - | WP_034692677.1 or WP_079243532.1 | -
Inositol transport in via ABC transport | ATP [cytosol] + H2O [cytosol] + Myo-Inositol [extracellular space] → ADP [cytosol] + H+ [cytosol] + Myo-Inositol [cytosol] + Phosphate [cytosol] | several | - | WP_034692677.1 | -
Potassium ABC transporter | ATP [cytosol] + H2O [cytosol] + Potassium [extracellular space] → ADP [cytosol] + H+ [cytosol] + Potassium [cytosol] + Phosphate [cytosol] | several | 3.6.3.10, 3.6.3.12 | (WP_079240700.1 and WP_079240701.1) or (WP_079240701.1 and WP_079240702.1) | -
Potassium transport via uniport (facilitated diffusion) | Potassium [extracellular space] ⇌ Potassium [cytosol] | several | - | WP_079241010.1 | -
L-leucine transport via ABC system | ATP [cytosol] + H2O [cytosol] + L-Leucine [extracellular space] → ADP [cytosol] + H+ [cytosol] + L-Leucine [cytosol] + Phosphate [cytosol] | several | - | WP_034692677.1 or WP_079243532.1 | -
Laminoribiose transport via ABC-transporter | ATP [cytosol] + H2O [cytosol] + Laminaribiose [extracellular space] → ADP [cytosol] + H+ [cytosol] + Laminaribiose [cytosol] + Phosphate [cytosol] | several | - | - | -
Tripeptide transport | ATP [cytosol] + H2O [cytosol] + Lysine-glutamine-glycine tripeptide [extracellular space] → ADP [cytosol] + H+ [cytosol] + Lysine-glutamine-glycine tripeptide [cytosol] + Phosphate [cytosol] | several | - | WP_079240545.1 | -
L lysine transport out via proton antiport reversible | H+ [extracellular space] + L-Lysine [cytosol] → H+ [cytosol] + L-Lysine [extracellular space] | several | - | WP_079242513.1 | -
MALTHPabc | ATP [cytosol] + H2O [cytosol] + Maltoheptaose [extracellular space] → ADP [cytosol] + H+ [cytosol] + Maltoheptaose [cytosol] + Phosphate [cytosol] | several | - | - | -
L malate reversible transport via proton symport | H+ [extracellular space] + L-Malate [extracellular space] → H+ [cytosol] + L-Malate [cytosol] | several | - | WP_079242846.1 or WP_079243193.1 | -
Namalate symporter | L-Malate [extracellular space] + Sodium [extracellular space] → L-Malate [cytosol] + Sodium [cytosol] | several | - | WP_079242846.1 | -
Mannotetraose transport via ABC transporter | ATP [cytosol] + H2O [cytosol] + Mannotetraose [extracellular space] → ADP [cytosol] + H+ [cytosol] + Mannotetraose [cytosol] + Phosphate [cytosol] | several | - | - | -
Melibiose transport (transport mechanism unknown - evidence from biolog data) | Melibiose [extracellular space] ⇌ Melibiose [cytosol] | several | - | - | -
D-methionine transport via ABC system | ATP [cytosol] + H2O [cytosol] + D-Methionine [extracellular space] → ADP [cytosol] + H+ [cytosol] + D-Methionine [cytosol] + Phosphate [cytosol] | several | - | WP_034692677.1 or WP_034692990.1 | -
L-methionine transport via ABC system | ATP [cytosol] + H2O [cytosol] + L-Methionine [extracellular space] → ADP [cytosol] + H+ [cytosol] + L-Methionine [cytosol] + Phosphate [cytosol] | several | - | WP_034692677.1 or WP_079243532.1 | -
Magnesium transport in/out via permease (no H+) | Magnesium [cytosol] ⇌ Magnesium [extracellular space] | several | - | WP_034692244.1 or WP_079240116.1 or WP_079240694.1 or WP_079242541.1 | -
Manganese transport via ABC system | ATP [cytosol] + H2O [cytosol] + Manganese [extracellular space] → ADP [cytosol] + H+ [cytosol] + Manganese [cytosol] + Phosphate [cytosol] | several | 3.6.3.35 | WP_079241843.1 | -
Manganese transport in via proton symport | H+ [extracellular space] + Manganese [extracellular space] → H+ [cytosol] + Manganese [cytosol] | several | - | WP_079240989.1 | -
Nickel transport via ABC system | ATP [cytosol] + H2O [cytosol] + Nickel [extracellular space] → ADP [cytosol] + H+ [cytosol] + Nickel [cytosol] + Phosphate [cytosol] | several | 3.6.3.24 | WP_034692990.1 | -
Octadecanoate transport via proton symport | H+ [periplasm] + Octadecanoate (n-C18:0) [periplasm] → H+ [cytosol] + Octadecanoate (n-C18:0) [cytosol] | several | - | - | -
PHDCAt | Phenol palmitic acid [extracellular space] ⇌ Phenol palmitic acid [cytosol] | several | - | - | -
L phenylalanine reversible transport via proton symport | H+ [extracellular space] + L-Phenylalanine [extracellular space] → H+ [cytosol] + L-Phenylalanine [cytosol] | several | - | WP_079243166.1 | -
Phosphate transport via ABC system | ATP [cytosol] + H2O [cytosol] + Phosphate [extracellular space] → ADP [cytosol] + H+ [cytosol] + 2 Phosphate [cytosol] | several | 3.6.3.27 | WP_079243325.1 | -
Inorganic diphosphatase (sodium translocation) | H2O [cytosol] + Sodium [cytosol] + Diphosphate [cytosol] → H+ [cytosol] + Sodium [extracellular space] + 2 Phosphate [cytosol] | several | - | WP_079241460.1 | -
Ppdima translocase | Phenol phthiocerol dimycocerosate (Mtb) [cytosol] → Phenol phthiocerol dimycocerosate (Mtb) [extracellular space] | several | - | WP_079241759.1 | -
L-proline transport via ABC system | ATP [cytosol] + H2O [cytosol] + L-Proline [extracellular space] → ADP [cytosol] + H+ [cytosol] + Phosphate [cytosol] + L-Proline [cytosol] | several | - | WP_034692677.1 or WP_079243532.1 or (WP_079240652.1 and WP_079240653.1) or (WP_079242497.1 and WP_079242900.1) or (WP_079240651.1 and WP_079240652.1 and WP_079240653.1) | -
Putrescine transport via ABC system | ATP [cytosol] + H2O [cytosol] + Putrescine [extracellular space] → ADP [cytosol] + H+ [cytosol] + Phosphate [cytosol] + Putrescine [cytosol] | several | 3.6.3.31 | WP_079240621.1 or WP_079242817.1 | -
Agmatine/putrescine antiporter (periplasm) | Agmatine [periplasm] + Putrescine [cytosol] ⇌ Agmatine [cytosol] + Putrescine [periplasm] | several | - | WP_079243166.1 | -
SALCt | Salicylate [extracellular space] ⇌ Salicylate [cytosol] | several | - | - | -
Tripeptide transport | ATP [cytosol] + H2O [cytosol] + Serine-glutamine-glycine tripeptide [extracellular space] → ADP [cytosol] + H+ [cytosol] + Phosphate [cytosol] + Serine-glutamine-glycine tripeptide [cytosol] | several | - | WP_079240545.1 | -
Siderophore Mediated Iron Acquisition: Staphyloferrin A transport via ABC | ATP [cytosol] + H2O [cytosol] + Iron bound extracellular staphyloferrin B [extracellular space] → ADP [cytosol] + Iron (Fe3+) [cytosol] + H+ [cytosol] + Phosphate [cytosol] + Staphyloferrin B [cytosol] | several | - | WP_079241529.1 | -
STFRNBt | Staphyloferrin B [cytosol] → Staphyloferrin B [extracellular space] | several | - | - | -
Siderophore Mediated Iron Acquisition: Staphyloferrin B transport via ABC | ATP [cytosol] + H2O [cytosol] + Iron bound extracellular staphyloferrin A [extracellular space] → ADP [cytosol] + Iron (Fe3+) [cytosol] + H+ [cytosol] + Phosphate [cytosol] + Staphyloferrin A [cytosol] | several | - | WP_079241529.1 | -
Siderophore Mediated Iron Acquisition: Staphyloferrin A export | ATP [cytosol] + H2O [cytosol] + Staphyloferrin A [cytosol] → ADP [cytosol] + H+ [cytosol] + Phosphate [cytosol] + Staphyloferrin A [extracellular space] | several | - | WP_079241529.1 | -
STFRNAt | Staphyloferrin A [cytosol] → Staphyloferrin A [extracellular space] | several | - | WP_079240129.1 | -
Sulfate transport in via proton symport | H+ [extracellular space] + Sulfate [extracellular space] → H+ [cytosol] + Sulfate [cytosol] | several | - | WP_079240509.1 | -
Spermidine transport via ABC system | ATP [cytosol] + H2O [cytosol] + Spermidine [extracellular space] → ADP [cytosol] + H+ [cytosol] + Phosphate [cytosol] + Spermidine [cytosol] | several | 3.6.3.31 | WP_079240621.1 | -
Sulfur diffusion | Sulfur [extracellular space] ⇌ Sulfur [cytosol] | several | - | none (spontaneous) | -
Alpha,alpha'-Trehalose 6-phosphate transport (transport mechanism unknown - evidence from biolog data) | Alpha,alpha'-Trehalose 6-phosphate [extracellular space] ⇌ Alpha,alpha'-Trehalose 6-phosphate [cytosol] | several | - | - | -
L tryptophan reversible transport via proton symport | H+ [extracellular space] + L-Tryptophan [extracellular space] → H+ [cytosol] + L-Tryptophan [cytosol] | several | - | WP_079243166.1 | -
Tetradecanoate transport via proton symport | H+ [periplasm] + Tetradecanoate (n-C14:0) [periplasm] → H+ [cytosol] + Tetradecanoate (n-C14:0) [cytosol] | several | - | - | -
L tyrosine reversible transport via proton symport | H+ [extracellular space] + L-Tyrosine [extracellular space] → H+ [cytosol] + L-Tyrosine [cytosol] | several | - | WP_079243166.1 | -
L-valine transport via ABC system | ATP [cytosol] + H2O [cytosol] + L-Valine [extracellular space] → ADP [cytosol] + H+ [cytosol] + Phosphate [cytosol] + L-Valine [cytosol] | several | - | WP_034692677.1 or WP_079243532.1 | -
Xylotriose ABC transport | ATP [cytosol] + H2O [cytosol] + Xylotriose [extracellular space] → ADP [cytosol] + H+ [cytosol] + Phosphate [cytosol] + Xylotriose [cytosol] | several | - | - | -
Oligo-xylan ABC transport | ATP [cytosol] + H2O [cytosol] + Xylan (4 backbone units, 1 glcur side chain) [extracellular space] → ADP [cytosol] + H+ [cytosol] + Phosphate [cytosol] + Xylan (4 backbone units, 1 glcur side chain) [cytosol] | several | - | - | -
Xylobiose ABC transport | ATP [cytosol] + H2O [cytosol] + Xylobiose [extracellular space] → ADP [cytosol] + H+ [cytosol] + Phosphate [cytosol] + Xylobiose [cytosol] | several | - | - | -
Zinc transport via ABC system | ATP [cytosol] + H2O [cytosol] + Zinc [extracellular space] → ADP [cytosol] + H+ [cytosol] + Phosphate [cytosol] + Zinc [cytosol] | several | 3.6.3.5 | WP_079240762.1 or WP_409993845.1 | -
Facilitated diffusion | Folate [extracellular space] → Folate [cytosol] | several | - | - | -
Calcium transport inout via proton antiporter | Calcium [cytosol] + H+ [extracellular space] → Calcium [extracellular space] + H+ [cytosol] | several | - | WP_079243806.1 | -
Citrate transport in via Ca complex | Calcium [extracellular space] + Citrate [extracellular space] + H+ [extracellular space] → Calcium [cytosol] + Citrate [cytosol] + H+ [cytosol] | several | - | WP_079243192.1 | -
Cobalt (Co+2) transport via diffusion (extracellular to cytoplasm) | Co2+ [cytosol] ⇌ Co2+ [extracellular space] | several | - | WP_079240116.1 or WP_079242541.1 | -
Cobalt transport via ABC system | ATP [cytosol] + Co2+ [extracellular space] + H2O [cytosol] → ADP [cytosol] + Co2+ [cytosol] + H+ [cytosol] + Phosphate [cytosol] | several | - | WP_079240762.1 or WP_079240979.1 or WP_079243010.1 | -
Copper transport via ABC system | ATP [cytosol] + Copper [extracellular space] + H2O [cytosol] → ADP [cytosol] + Copper [cytosol] + H+ [cytosol] + Phosphate [cytosol] | several | 3.6.3.4 | WP_079241445.1 | -
Copper export via ATPase | ATP [cytosol] + Copper [cytosol] + H2O [cytosol] → ADP [cytosol] + Copper [extracellular space] + H+ [cytosol] + Phosphate [cytosol] | several | 3.6.3.4 | WP_079243484.1 | -
D-ribose transport via ABC system | ATP [cytosol] + H2O [cytosol] + D-Ribose [extracellular space] → ADP [cytosol] + H+ [cytosol] + Phosphate [cytosol] + D-Ribose [cytosol] | several | 3.6.3.17 | WP_079240272.1 or WP_079241478.1 or WP_079241506.1 | -
D ribose transport out via ABC system | ATP [cytosol] + H2O [cytosol] + D-Ribose [cytosol] → ADP [cytosol] + H+ [cytosol] + Phosphate [cytosol] + D-Ribose [extracellular space] | several | - | WP_079241506.1 | -

Subsystem: Transport